One subsystem of iCN718 strain model 470.2931, a genome-scale metabolic model of Acinetobacter baumannii strain 470.2931: 3 reactions and 1 gene.

1. L-alanine transport via ABC system
   L-Alanine [extracellular space] + ATP C10H12N5O13P3 [cytosol] + H2O [cytosol] → ADP C10H12N5O10P2 [cytosol] + L-Alanine [cytosol] + H+ [cytosol] + Phosphate [cytosol]

2. L alanine reversible transport via proton symport
   L-Alanine [extracellular space] + H+ [extracellular space] → L-Alanine [cytosol] + H+ [cytosol]

3. Alanine-Sodium symporter
   L-Alanine [extracellular space] + Sodium [extracellular space] → L-Alanine [cytosol] + Sodium [cytosol]
   Genes: ABAYE0689

Subsystem: ALA transport